A KEGG organism pathway
Organism: Eublepharis macularius (Leopard gecko) (Eukaryotes > Animals > Reptiles > Squamata) (part 3 of 15)
Genes are placed on KEGG's reference pathway by orthology. The organism may not use every step.

Reaction sequence 15:
2) UDP-glucuronate <=> beta-D-Glucuronoside. UDP-glucuronate + ROH <=> UDP + beta-D-Glucuronoside (R01383, EC 2.4.1.17). Catalysed by glucuronosyltransferase: 129326452, 129337622, 129341711, 129341758, 129341817.
3) beta-D-Glucuronoside <=> D-Glucuronate. H2O + beta-D-Glucuronoside <=> D-Glucuronate + Alcohol (R01478, EC 3.2.1.31). Catalysed by beta-glucuronidase: GUSB (129345104); klotho: KL (129326286).
4) D-Glucuronate <=> L-Gulonate. L-Gulonate + NADP+ <=> D-Glucuronate + NADPH + H+ (R01481, EC 1.1.1.2). Catalysed by alcohol dehydrogenase (NADP+): AKR1A1 (129329999).
5) L-Gulonate <=> 3-Dehydro-L-gulonate. L-Gulonate + NAD+ <=> 3-Dehydro-L-gulonate + NADH + H+ (R02640, EC 1.1.1.45). Catalysed by L-gulonate 3-dehydrogenase: CRYL1 (129325720).
6) 3-Dehydro-L-gulonate <=> L-Xylulose. 3-Dehydro-L-gulonate <=> L-Xylulose + CO2 (R01905, EC 4.1.1.34). Catalysed by dehydro-L-gulonate decarboxylase: BKGD (129326623).
7) L-Xylulose <=> Xylitol. Xylitol + NADP+ <=> L-Xylulose + NADPH + H+ (R01904, EC 1.1.1.10). Catalysed by L-xylulose reductase: DCXR (129327372).
8) Xylitol <=> D-Xylulose. Xylitol + NAD+ <=> D-Xylulose + NADH + H+ (R01896, EC 1.1.1.14). Catalysed by L-iditol 2-dehydrogenase: SORD (129345760).
9) D-Xylulose <=> D-Xylulose 5-phosphate. ATP + D-Xylulose <=> ADP + D-Xylulose 5-phosphate (R01639, EC 2.7.1.17). Catalysed by xylulokinase: XYLB (129337964).

Reaction sequence 16:
1) (GlcNAc)3 (Man)5 (Asn)1 <=> (GlcNAc)3 (Man)3 (Asn)1. G00013 + 2 H2O <=> G00014 + 2 alpha-D-Mannose (R05984, EC 3.2.1.114). Catalysed by alpha-mannosidase II: MAN2A1 (129334247), MAN2A2 (129345420).
2) (GlcNAc)3 (Man)3 (Asn)1 <=> (GlcNAc)4 (Man)3 (Asn)1. UDP-N-acetyl-D-glucosamine + G00014 <=> UDP + G00015 (R05985, EC 2.4.1.143). Catalysed by alpha-1,6-mannosyl-glycoprotein beta-1,2-N-acetylglucosaminyltransferase: MGAT2 (129324417).
3) (GlcNAc)4 (Man)3 (Asn)1 <=> (GlcNAc)5 (Man)3 (Asn)1. UDP-N-acetyl-D-glucosamine + G00015 <=> UDP + G00019 (R05986, EC 2.4.1.144). Catalysed by beta-1,4-mannosyl-glycoprotein beta-1,4-N-acetylglucosaminyltransferase: MGAT3 (129335939).
4) From the product of step 2: (GlcNAc)4 (Man)3 (Asn)1 <=> (GlcNAc)5 (Man)3 (Asn)1. UDP-N-acetyl-D-glucosamine + G00015 <=> UDP + G00020 (R05987, EC 2.4.1.145). Catalysed by alpha-1,3-mannosylglycoprotein beta-1,4-N-acetylglucosaminyltransferase A/B: MGAT4A (129325667), MGAT4B (129327425), MGAT4D (129336709).
5) (GlcNAc)5 (Man)3 (Asn)1 <=> (GlcNAc)6 (Man)3 (Asn)1. UDP-N-acetyl-D-glucosamine + G00020 <=> UDP + G00021 (R05991, EC 2.4.1.155). Catalysed by alpha-1,3(6)-mannosylglycoprotein beta-1,6-N-acetyl-glucosaminyltransferase: MGAT5 (129324385); mannosyl alpha-1,6-glycoprotein beta-1,6-N-acetyl-glucosaminyltransferase, isozyme B: MGAT5B (129328953).
6) (GlcNAc)6 (Man)3 (Asn)1 <=> (GlcNAc)7 (Man)3 (Asn)1. UDP-N-acetyl-D-glucosamine + G00021 <=> UDP + G00022 (R05992, EC 2.4.1.201). Catalysed by alpha-1,3-mannosylglycoprotein beta-1,4-N-acetylglucosaminyltransferase C: 129323450, 129329734, MGAT4C (129335323).
7) From the product of step 2: (GlcNAc)4 (Man)3 (Asn)1 <=> Core fucose. GDP-L-fucose + G00015 <=> GDP + Core fucose (R05988, EC 2.4.1.68). Catalysed by glycoprotein 6-alpha-L-fucosyltransferase: FUT8 (129324863).
8) Core fucose <=> (Gal)2 (GlcNAc)4 (LFuc)1 (Man)3 (Asn)1. 2 UDP-D-galactose + Core fucose <=> 2 UDP + G00017 (R05989, EC 2.4.1.38). Catalysed by beta-1,4-galactosyltransferase 1: B4GALT1 (129334204); beta-1,4-galactosyltransferase 2: B4GALT2 (129330568); beta-1,4-galactosyltransferase 3: 129325977, B4GALT3 (129339285), 129343496.
9) (Gal)2 (GlcNAc)4 (LFuc)1 (Man)3 (Asn)1 <=> DS 3. 2 CMP-N-acetylneuraminate + G00017 <=> 2 CMP + DS 3 (R05990, EC 2.4.3.1). Catalysed by beta-galactoside alpha-2,6-sialyltransferase (sialyltransferase 1): ST6GAL1 (129331831), 129336472.

Reaction sequence 17:
1) AMP <=> IMP. AMP + H2O <=> IMP + Ammonia (R00181, EC 3.5.4.6). Catalysed by AMP deaminase: AMPD3 (129324000), AMPD2 (129329741), AMPD1 (129331235).
2) IMP <=> Inosine. IMP + H2O <=> Inosine + Orthophosphate (R01126, EC 3.1.3.5). Catalysed by 5'-nucleotidase: 129324540, NT5C1B (129326832), NT5C (129329159), NT5C2 (129332952), 129334538, NT5M (129338241), 129342527, NT5C1A (129343326); 5'-nucleotidase: NT5E (129344077).
3) From the substrate of step 1: AMP <=> Adenosine. AMP + H2O <=> Adenosine + Orthophosphate (R00183, EC 3.1.3.5). Catalysed by 5'-nucleotidase: 129324540, NT5C1B, NT5C, NT5C2, 129334538, NT5M, 129342527, NT5C1A; 5'-nucleotidase: NT5E.
4) Adenosine <=> Inosine. Adenosine + H2O <=> Inosine + Ammonia (R01560, EC 3.5.4.4). Catalysed by adenosine deaminase: ADA (129331166); purine-nucleoside/S-methyl-5'-thioadenosine phosphorylase / adenosine deaminase: LACC1; adenosine deaminase CECR1: ADA2 (129336201).
5) Inosine <=> Hypoxanthine. Inosine + Orthophosphate <=> Hypoxanthine + alpha-D-Ribose 1-phosphate (R01863, EC 2.4.2.1). Catalysed by purine-nucleoside phosphorylase: 129329970, PNP (129340640); purine-nucleoside/S-methyl-5'-thioadenosine phosphorylase / adenosine deaminase: LACC1.
6) Hypoxanthine <=> Xanthine. Hypoxanthine + NAD+ + H2O <=> Xanthine + NADH + H+ (R01768, EC 1.17.1.4). Catalysed by xanthine dehydrogenase/oxidase: XDH (129329656). Alternatively: Hypoxanthine + Oxygen + H2O <=> Xanthine + Hydrogen peroxide (R01769, EC 1.17.3.2). Catalysed by xanthine dehydrogenase/oxidase: XDH.
7) Xanthine <=> Urate. Xanthine + NAD+ + H2O <=> Urate + NADH + H+ (R02103, EC 1.17.1.4). Catalysed by xanthine dehydrogenase/oxidase: XDH. Alternatively: Xanthine + H2O + Oxygen <=> Urate + Hydrogen peroxide (R02107, EC 1.17.3.2). Catalysed by xanthine dehydrogenase/oxidase: XDH.

Reaction sequence 18:
1) ADP <=> dADP. dADP + Thioredoxin disulfide + H2O <=> Thioredoxin + ADP (R02017, EC 1.17.4.1). Catalysed by ribonucleoside-diphosphate reductase subunit M1: RRM1 (129325737); ribonucleoside-diphosphate reductase subunit M2: RRM2 (129329032), RRM2B (129333786).
2) dADP <=> dATP. ATP + dADP <=> ADP + dATP (R01137, EC 2.7.4.6). Catalysed by nucleoside-diphosphate kinase: NME7 (129326747), 129328075, 129328076, NME6 (129336102), NME4 (129338610), NME3 (129338847); adenylate/nucleoside-diphosphate kinase: AK9 (129344763).
3) New starting compound: GDP <=> dGDP. dGDP + Thioredoxin disulfide + H2O <=> GDP + Thioredoxin (R02019, EC 1.17.4.1). Catalysed by ribonucleoside-diphosphate reductase subunit M1: RRM1; ribonucleoside-diphosphate reductase subunit M2: RRM2, RRM2B.
4) dGDP <=> dGTP. ATP + dGDP <=> ADP + dGTP (R01857, EC 2.7.4.6). Catalysed by nucleoside-diphosphate kinase: NME7, 129328075, 129328076, NME6, NME4, NME3; adenylate/nucleoside-diphosphate kinase: AK9.
5) New starting compound: CDP <=> dCDP. dCDP + Thioredoxin disulfide + H2O <=> Thioredoxin + CDP (R02024, EC 1.17.4.1). Catalysed by ribonucleoside-diphosphate reductase subunit M1: RRM1; ribonucleoside-diphosphate reductase subunit M2: RRM2, RRM2B.
6) dCDP <=> dCTP. ATP + dCDP <=> ADP + dCTP (R02326, EC 2.7.4.6). Catalysed by nucleoside-diphosphate kinase: NME7, 129328075, 129328076, NME6, NME4, NME3; adenylate/nucleoside-diphosphate kinase: AK9.
7) New starting compound: UDP <=> dUDP. dUDP + Thioredoxin disulfide + H2O <=> Thioredoxin + UDP (R02018, EC 1.17.4.1). Catalysed by ribonucleoside-diphosphate reductase subunit M1: RRM1; ribonucleoside-diphosphate reductase subunit M2: RRM2, RRM2B.
8) dUDP <=> dUTP. ATP + dUDP <=> ADP + dUTP (R02331, EC 2.7.4.6). Catalysed by nucleoside-diphosphate kinase: NME7, 129328075, 129328076, NME6, NME4, NME3; adenylate/nucleoside-diphosphate kinase: AK9.

Reaction sequence 19 (genes listed for only part of it):
1) Heparan sulfate <=> (GlcA)2 (GlcN)1 (GlcNAc)1 (LIdoA)1 (S)4. Heparan sulfate + H2O <=> Heparan sulfate + G13034 (R07811, EC 3.2.1.166, 3.2.1.-). Catalysed by heparanase: HPSE (129336633); heparanase 2: HPSE2 (129332911).
2) (GlcA)2 (GlcN)1 (GlcNAc)1 (LIdoA)1 (S)4 <=> (GlcA)2 (GlcN)1 (GlcNAc)1 (LIdoA)1 (S)3. G13034 + H2O <=> G13035 + Sulfate (R07812, EC 3.1.6.13). Catalysed by iduronate 2-sulfatase: IDS (129341520).
3) (GlcA)2 (GlcN)1 (GlcNAc)1 (LIdoA)1 (S)3 <=> (GlcA)2 (GlcN)1 (GlcNAc)1 (S)3. G13035 + H2O <=> G13036 + L-Iduronic acid (R07813, EC 3.2.1.76). Catalysed by L-iduronidase: IDUA (129334360).
4) (GlcA)2 (GlcN)1 (GlcNAc)1 (S)3 <=> (GlcA)2 (GlcN)1 (GlcNAc)1 (S)2. G13036 + H2O <=> G13037 + Sulfate (R07814, EC 3.10.1.1). Catalysed by N-sulfoglucosamine sulfohydrolase: SGSH (129328085).
5) (GlcA)2 (GlcN)1 (GlcNAc)1 (S)2 <=> (GlcA)2 (GlcNAc)2 (S)2. Acetyl-CoA + G13037 <=> CoA + G13038 (R07815, EC 2.3.1.78). Catalysed by heparan-alpha-glucosaminide N-acetyltransferase: 129332906, HGSNAT (129337464).
6) (GlcA)2 (GlcNAc)2 (S)2 <=> (GlcA)2 (GlcNAc)1 (S)2. G13038 + H2O <=> G13039 + N-Acetyl-D-glucosamine (R07816, EC 3.2.1.50). Catalysed by alpha-N-acetylglucosaminidase: NAGLU (129338765).
7) (GlcA)2 (GlcNAc)1 (S)2 <=> (GlcA)2 (GlcNAc)1 (S)1. Reaction R07817. No gene is listed for this step.
8) (GlcA)2 (GlcNAc)1 (S)1 <=> (GlcA)1 (GlcNAc)1 (S)1. G13040 + H2O <=> G09660 + D-Glucuronate (R07818, EC 3.2.1.31). Catalysed by beta-glucuronidase: GUSB.
9) (GlcA)1 (GlcNAc)1 (S)1 <=> (GlcA)1 (GlcNAc)1. G09660 + H2O <=> G02632 + Sulfate (R07819, EC 3.1.6.14). Catalysed by N-acetylglucosamine-6-sulfatase: GNS (129336028), 129342589.

Reaction sequence 20:
1) (6Z,9Z,12Z,15Z,18Z,21Z)-Tetracosahexaenoyl-CoA => (2E,6Z,9Z,12Z,15Z,18Z,21Z)-Tetracosaheptaenoyl-CoA. (6Z,9Z,12Z,15Z,18Z,21Z)-Tetracosahexaenoyl-CoA + Oxygen <=> (2E,6Z,9Z,12Z,15Z,18Z,21Z)-Tetracosaheptaenoyl-CoA + Hydrogen peroxide (R07934, EC 1.3.3.6). Catalysed by acyl-CoA oxidase: ACOX1, ACOX3.
2) (2E,6Z,9Z,12Z,15Z,18Z,21Z)-Tetracosaheptaenoyl-CoA => (3R,6Z,9Z,12Z,15Z,18Z,21Z)-3-Hydroxytetracosahexaenoyl-CoA. (3R,6Z,9Z,12Z,15Z,18Z,21Z)-3-Hydroxytetracosahexaenoyl-CoA <=> (2E,6Z,9Z,12Z,15Z,18Z,21Z)-Tetracosaheptaenoyl-CoA + H2O (R07935, EC 4.2.1.119). Catalysed by (3R)-3-hydroxyacyl-CoA dehydrogenase / 3a,7a,12a-trihydroxy-5b-cholest-24-enoyl-CoA hydratase / enoyl-CoA hydratase 2: HSD17B4 (129334456).
3) (3R,6Z,9Z,12Z,15Z,18Z,21Z)-3-Hydroxytetracosahexaenoyl-CoA => (6Z,9Z,12Z,15Z,18Z,21Z)-3-Oxotetracosahexaenoyl-CoA. (3R,6Z,9Z,12Z,15Z,18Z,21Z)-3-Hydroxytetracosahexaenoyl-CoA + NAD+ <=> (6Z,9Z,12Z,15Z,18Z,21Z)-3-Oxotetracosahexaenoyl-CoA + NADH + H+ (R07936, EC 1.1.1.-). Catalysed by (3R)-3-hydroxyacyl-CoA dehydrogenase / 3a,7a,12a-trihydroxy-5b-cholest-24-enoyl-CoA hydratase / enoyl-CoA hydratase 2: HSD17B4.
4) (6Z,9Z,12Z,15Z,18Z,21Z)-3-Oxotetracosahexaenoyl-CoA => (4Z,7Z,10Z,13Z,16Z,19Z)-Docosahexaenoyl-CoA. (4Z,7Z,10Z,13Z,16Z,19Z)-Docosahexaenoyl-CoA + Acetyl-CoA <=> CoA + (6Z,9Z,12Z,15Z,18Z,21Z)-3-Oxotetracosahexaenoyl-CoA (R07937, EC 2.3.1.16, 2.3.1.176). Catalysed by acetyl-CoA acyltransferase 1: ACAA1; sterol carrier protein 2: SCP2 (129331001).
5) New starting compound: (6Z,9Z,12Z,15Z,18Z)-Tetracosapentaenoyl-CoA => (2E,6Z,9Z,12Z,15Z,18Z)-Tetracosahexaenoyl-CoA. (6Z,9Z,12Z,15Z,18Z)-Tetracosapentaenoyl-CoA + Oxygen <=> (2E,6Z,9Z,12Z,15Z,18Z)-Tetracosahexaenoyl-CoA + Hydrogen peroxide (R07950, EC 1.3.3.6). Catalysed by acyl-CoA oxidase: ACOX1, ACOX3.
6) (2E,6Z,9Z,12Z,15Z,18Z)-Tetracosahexaenoyl-CoA => (3R,6Z,9Z,12Z,15Z,18Z)-3-Hydroxytetracosapentaenoyl-CoA. (3R,6Z,9Z,12Z,15Z,18Z)-3-Hydroxytetracosapentaenoyl-CoA <=> (2E,6Z,9Z,12Z,15Z,18Z)-Tetracosahexaenoyl-CoA + H2O (R07951, EC 4.2.1.119). Catalysed by (3R)-3-hydroxyacyl-CoA dehydrogenase / 3a,7a,12a-trihydroxy-5b-cholest-24-enoyl-CoA hydratase / enoyl-CoA hydratase 2: HSD17B4.
7) (3R,6Z,9Z,12Z,15Z,18Z)-3-Hydroxytetracosapentaenoyl-CoA => (6Z,9Z,12Z,15Z,18Z)-3-Oxotetracosapentaenoyl-CoA. (3R,6Z,9Z,12Z,15Z,18Z)-3-Hydroxytetracosapentaenoyl-CoA + NAD+ <=> (6Z,9Z,12Z,15Z,18Z)-3-Oxotetracosapentaenoyl-CoA + NADH + H+ (R07952, EC 1.1.1.-). Catalysed by (3R)-3-hydroxyacyl-CoA dehydrogenase / 3a,7a,12a-trihydroxy-5b-cholest-24-enoyl-CoA hydratase / enoyl-CoA hydratase 2: HSD17B4.
8) (6Z,9Z,12Z,15Z,18Z)-3-Oxotetracosapentaenoyl-CoA => (4Z,7Z,10Z,13Z,16Z)-Docosapentaenoyl-CoA. (4Z,7Z,10Z,13Z,16Z)-Docosapentaenoyl-CoA + Acetyl-CoA <=> CoA + (6Z,9Z,12Z,15Z,18Z)-3-Oxotetracosapentaenoyl-CoA (R07953, EC 2.3.1.16, 2.3.1.176). Catalysed by acetyl-CoA acyltransferase 1: ACAA1; sterol carrier protein 2: SCP2.

Reaction sequence 21:
1) Glycine <=> 5-Aminolevulinate. Succinyl-CoA + Glycine <=> 5-Aminolevulinate + CoA + CO2 (R00830, EC 2.3.1.37). Catalysed by 5-aminolevulinate synthase: ALAS1 (129327292), ALAS2 (129346024).
2) 5-Aminolevulinate <=> Porphobilinogen. 2 5-Aminolevulinate <=> Porphobilinogen + 2 H2O (R00036, EC 4.2.1.24). Catalysed by porphobilinogen synthase: ALAD (129342592).
3) Porphobilinogen <=> Hydroxymethylbilane. 4 Porphobilinogen + H2O <=> Hydroxymethylbilane + 4 Ammonia (R00084, EC 2.5.1.61). Catalysed by hydroxymethylbilane synthase: HMBS (129342135).
4) Hydroxymethylbilane <=> Uroporphyrinogen III. Hydroxymethylbilane <=> Uroporphyrinogen III + H2O (R03165, EC 4.2.1.75). Catalysed by uroporphyrinogen-III synthase: UROS (129332110).
5) Uroporphyrinogen III <=> Coproporphyrinogen III. Uroporphyrinogen III <=> Coproporphyrinogen III + 4 CO2 (R03197, EC 4.1.1.37). Catalysed by uroporphyrinogen decarboxylase: UROD (129331291).
6) Coproporphyrinogen III <=> Protoporphyrinogen IX. Coproporphyrinogen III + Oxygen <=> Protoporphyrinogen IX + 2 CO2 + 2 H2O (R03220, EC 1.3.3.3). Catalysed by coproporphyrinogen III oxidase: CPOX (129326553).
7) Protoporphyrinogen IX <=> Protoporphyrin. Protoporphyrinogen IX + 3 Oxygen <=> Protoporphyrin + 3 Hydrogen peroxide (R03222, EC 1.3.3.4). Catalysed by protoporphyrinogen/coproporphyrinogen III oxidase: PPOX (129329627).
8) Protoporphyrin <=> Heme. Protoporphyrin + Fe2+ <=> Heme + 2 H+ (R00310, EC 4.98.1.1). Catalysed by protoporphyrin/coproporphyrin ferrochelatase: FECH (129334837).

Reaction sequence 22:
1) (25S)-3alpha,7alpha,12alpha-Trihydroxy-5beta-cholestan-26-oyl-CoA <=> (24E)-3alpha,7alpha,12alpha-Trihydroxy-5beta-cholest-24-enoyl-CoA. (25S)-3alpha,7alpha,12alpha-Trihydroxy-5beta-cholestan-26-oyl-CoA + Acceptor <=> (24E)-3alpha,7alpha,12alpha-Trihydroxy-5beta-cholest-24-enoyl-CoA + Reduced acceptor (R08735, EC 1.17.99.3). Catalysed by 3alpha,7alpha,12alpha-trihydroxy-5beta-cholestanoyl-CoA 24-hydroxylase: 129326958, 129329209.
2) (24E)-3alpha,7alpha,12alpha-Trihydroxy-5beta-cholest-24-enoyl-CoA <=> (24R,25R)-3alpha,7alpha,12alpha,24-Tetrahydroxy-5beta-cholestanoyl-CoA. (24R,25R)-3alpha,7alpha,12alpha,24-Tetrahydroxy-5beta-cholestanoyl-CoA <=> (24E)-3alpha,7alpha,12alpha-Trihydroxy-5beta-cholest-24-enoyl-CoA + H2O (R04813, EC 4.2.1.107). Catalysed by (3R)-3-hydroxyacyl-CoA dehydrogenase / 3a,7a,12a-trihydroxy-5b-cholest-24-enoyl-CoA hydratase / enoyl-CoA hydratase 2: HSD17B4.
3) (24R,25R)-3alpha,7alpha,12alpha,24-Tetrahydroxy-5beta-cholestanoyl-CoA <=> 3alpha,7alpha,12alpha-Trihydroxy-5beta-24-oxocholestanoyl-CoA. (24R,25R)-3alpha,7alpha,12alpha,24-Tetrahydroxy-5beta-cholestanoyl-CoA + NAD+ <=> 3alpha,7alpha,12alpha-Trihydroxy-5beta-24-oxocholestanoyl-CoA + NADH + H+ (R04812, EC 1.1.1.-). Catalysed by (3R)-3-hydroxyacyl-CoA dehydrogenase / 3a,7a,12a-trihydroxy-5b-cholest-24-enoyl-CoA hydratase / enoyl-CoA hydratase 2: HSD17B4.
4) 3alpha,7alpha,12alpha-Trihydroxy-5beta-24-oxocholestanoyl-CoA <=> Choloyl-CoA. Propanoyl-CoA + Choloyl-CoA <=> CoA + 3alpha,7alpha,12alpha-Trihydroxy-5beta-24-oxocholestanoyl-CoA (R03719, EC 2.3.1.176). Catalysed by sterol carrier protein 2: SCP2.
5) New starting compound: (25S)-3alpha,7alpha-Dihydroxy-5beta-cholestanoyl-CoA <=> (24E)-3alpha,7alpha-Dihydroxy-5beta-cholest-24-enoyl-CoA. (25S)-3alpha,7alpha-Dihydroxy-5beta-cholestanoyl-CoA + Acceptor <=> (24E)-3alpha,7alpha-Dihydroxy-5beta-cholest-24-enoyl-CoA + Reduced acceptor (R08740, EC 1.17.99.3). Catalysed by 3alpha,7alpha,12alpha-trihydroxy-5beta-cholestanoyl-CoA 24-hydroxylase: 129326958, 129329209.
6) (24E)-3alpha,7alpha-Dihydroxy-5beta-cholest-24-enoyl-CoA <=> (24R,25R)-3alpha,7alpha,24-Trihydroxy-5beta-cholestanoyl-CoA. (24E)-3alpha,7alpha-Dihydroxy-5beta-cholest-24-enoyl-CoA + H2O <=> (24R,25R)-3alpha,7alpha,24-Trihydroxy-5beta-cholestanoyl-CoA (R04809, EC 4.2.1.107). Catalysed by (3R)-3-hydroxyacyl-CoA dehydrogenase / 3a,7a,12a-trihydroxy-5b-cholest-24-enoyl-CoA hydratase / enoyl-CoA hydratase 2: HSD17B4.
7) (24R,25R)-3alpha,7alpha,24-Trihydroxy-5beta-cholestanoyl-CoA <=> 3alpha,7alpha-Dihydroxy-5beta-24-oxocholestanoyl-CoA. (24R,25R)-3alpha,7alpha,24-Trihydroxy-5beta-cholestanoyl-CoA + NAD+ <=> 3alpha,7alpha-Dihydroxy-5beta-24-oxocholestanoyl-CoA + NADH + H+ (R04810, EC 1.1.1.-). Catalysed by (3R)-3-hydroxyacyl-CoA dehydrogenase / 3a,7a,12a-trihydroxy-5b-cholest-24-enoyl-CoA hydratase / enoyl-CoA hydratase 2: HSD17B4.
8) 3alpha,7alpha-Dihydroxy-5beta-24-oxocholestanoyl-CoA <=> Chenodeoxycholoyl-CoA. Propanoyl-CoA + Chenodeoxycholoyl-CoA <=> CoA + 3alpha,7alpha-Dihydroxy-5beta-24-oxocholestanoyl-CoA (R04811, EC 2.3.1.176). Catalysed by sterol carrier protein 2: SCP2.

Reaction sequence 23:
1) L-Tryptophan <=> L-Formylkynurenine. L-Tryptophan + Oxygen <=> L-Formylkynurenine (R00678, EC 1.13.11.11, 1.13.11.52). Catalysed by tryptophan 2,3-dioxygenase: TDO2 (129336888); indoleamine 2,3-dioxygenase: IDO2 (129341838).
2) L-Formylkynurenine <=> L-Kynurenine. L-Formylkynurenine + H2O <=> Formate + L-Kynurenine (R01959, EC 3.5.1.9). Catalysed by arylformamidase: AFMID (129326977).
3) L-Kynurenine <=> 3-Hydroxy-L-kynurenine. L-Kynurenine + Oxygen + NADPH + H+ <=> 3-Hydroxy-L-kynurenine + NADP+ + H2O (R01960, EC 1.14.13.9). Catalysed by kynurenine 3-monooxygenase: KMO (129340029).
4) 3-Hydroxy-L-kynurenine <=> 3-Hydroxyanthranilate. 3-Hydroxy-L-kynurenine + H2O <=> 3-Hydroxyanthranilate + L-Alanine (R02668, EC 3.7.1.3). Catalysed by kynureninase: KYNU (129325064).
5) 3-Hydroxyanthranilate <=> 2-Amino-3-carboxymuconate semialdehyde. 3-Hydroxyanthranilate + Oxygen <=> 2-Amino-3-carboxymuconate semialdehyde (R02665, EC 1.13.11.6). Catalysed by 3-hydroxyanthranilate 3,4-dioxygenase: HAAO (129334229).
6) 2-Amino-3-carboxymuconate semialdehyde <=> Quinolinate. Quinolinate + H2O <=> 2-Amino-3-carboxymuconate semialdehyde (R04293). Non-enzymatic.
7) Quinolinate <=> Nicotinate D-ribonucleotide. Nicotinate D-ribonucleotide + Diphosphate + CO2 <=> Quinolinate + 5-Phospho-alpha-D-ribose 1-diphosphate (R03348, EC 2.4.2.19). Catalysed by nicotinate-nucleotide pyrophosphorylase (carboxylating): QPRT (129340207).
8) Nicotinate D-ribonucleotide <=> Deamino-NAD+. ATP + Nicotinate D-ribonucleotide <=> Diphosphate + Deamino-NAD+ (R03005, EC 2.7.7.1, 2.7.7.18). Catalysed by nicotinamide mononucleotide adenylyltransferase: NMNAT2 (129331082), RBP1 (129332918), NMNAT1 (129344380).
9) Deamino-NAD+ <=> NAD+. ATP + Deamino-NAD+ + L-Glutamine + H2O <=> AMP + Diphosphate + NAD+ + L-Glutamate (R00257, EC 6.3.5.1). Catalysed by NAD+ synthase (glutamine-hydrolysing): NADSYN1 (129325034).

Reaction sequence 24:
1) Pregnenolone <=> 17alpha-Hydroxypregnenolone. Pregnenolone + [Reduced NADPH---hemoprotein reductase] + Oxygen <=> 17alpha-Hydroxypregnenolone + [Oxidized NADPH---hemoprotein reductase] + H2O (R03783, EC 1.14.14.19). Catalysed by steroid 17alpha-monooxygenase / 17alpha-hydroxyprogesterone deacetylase: 129332683.
2) 17alpha-Hydroxypregnenolone <=> 17alpha-Hydroxyprogesterone. 17alpha-Hydroxypregnenolone + NAD+ <=> 17alpha-Hydroxyprogesterone + NADH + H+ (R03327, EC 1.1.1.145, 5.3.3.1). Catalysed by 3beta-hydroxy-Delta5-steroid dehydrogenase / steroid Delta-isomerase: 129345698.
3) 17alpha-Hydroxyprogesterone <=> 5alpha-Pregnan-17alpha-ol-3,20-dione. 5alpha-Pregnan-17alpha-ol-3,20-dione + NADP+ <=> 17alpha-Hydroxyprogesterone + NADPH + H+ (R13215, EC 1.3.1.22). Catalysed by 3-oxo-5-alpha-steroid 4-dehydrogenase 1: SRD5A1 (129333381).
4) 5alpha-Pregnan-17alpha-ol-3,20-dione <=> 5alpha-Pregnane-3alpha,17alpha-diol-20-one. 5alpha-Pregnan-17alpha-ol-3,20-dione + NADH + H+ <=> 5alpha-Pregnane-3alpha,17alpha-diol-20-one + NAD+ (R13216, EC 1.1.1.239). Catalysed by 17beta-estradiol 17-dehydrogenase / all-trans-retinol dehydrogenase (NAD+) / 3alpha(17beta)-hydroxysteroid dehydrogenase (NAD+): 129328144, 129346101, 129346224.
5) 5alpha-Pregnane-3alpha,17alpha-diol-20-one <=> Androsterone. 5alpha-Pregnane-3alpha,17alpha-diol-20-one + [Reduced NADPH---hemoprotein reductase] + Oxygen <=> Androsterone + Acetate + [Oxidized NADPH---hemoprotein reductase] + H2O (R13218, EC 1.14.14.32). Catalysed by steroid 17alpha-monooxygenase / 17alpha-hydroxyprogesterone deacetylase: 129332683.
6) Androsterone <=> Androstan-3alpha,17beta-diol. Androstan-3alpha,17beta-diol + NAD+ <=> Androsterone + NADH + H+ (R13039, EC 1.1.1.51). Catalysed by aldo-keto reductase family 1 member C3: 129335705. Alternatively: Androsterone + NADPH + H+ <=> Androstan-3alpha,17beta-diol + NADP+ (R13219, EC 1.1.1.51, 1.1.1.64). Catalysed by aldo-keto reductase family 1 member C3: 129335705; testosterone 17beta-dehydrogenase (NADP+): HSD17B3 (129334270).
7) Androstan-3alpha,17beta-diol <=> Dihydrotestosterone. Androstan-3alpha,17beta-diol + NAD+ <=> Dihydrotestosterone + NADH + H+ (R04330, EC 1.1.1.239, 1.1.1.-). Catalysed by 17beta-estradiol 17-dehydrogenase / all-trans-retinol dehydrogenase (NAD+) / 3alpha(17beta)-hydroxysteroid dehydrogenase (NAD+): 129328144, 129346101, 129346224; 11-cis-retinol dehydrogenase / 3alpha-hydroxysteroid dehydrogenase: RDH5 (129346047); retinol dehydrogenase / 3alpha-hydroxysteroid dehydrogenase: DHRS9 (129324200).

Reaction sequence 25 (genes listed for only part of it):
1) 4-Hydroxybenzoate + all-trans-Polyprenyl diphosphate <=> 4-Hydroxy-3-polyprenylbenzoate. all-trans-Polyprenyl diphosphate + 4-Hydroxybenzoate <=> 4-Hydroxy-3-polyprenylbenzoate + Diphosphate (R05000, EC 2.5.1.39). Catalysed by 4-hydroxybenzoate polyprenyltransferase: COQ2 (129336789).
2) 4-Hydroxy-3-polyprenylbenzoate <=> 3,4-Dihydroxy-5-polyprenylbenzoate. 4-Hydroxy-3-polyprenylbenzoate + 2 Reduced [2Fe-2S] ferredoxin + Oxygen + 2 H+ <=> 3,4-Dihydroxy-5-polyprenylbenzoate + 2 Oxidized [2Fe-2S] ferredoxin + H2O (R08770, EC 1.14.15.45). Catalysed by 4-hydroxy-3-polyprenylbenzoate 5-hydroxylase / 2-methoxy-6-polyprenylphenol 4-hydroxylase: COQ6 (129324999).
3) 3,4-Dihydroxy-5-polyprenylbenzoate <=> 3-Methoxy-4-hydroxy-5-polyprenylbenzoate. 3,4-Dihydroxy-5-polyprenylbenzoate + S-Adenosyl-L-methionine <=> 3-Methoxy-4-hydroxy-5-polyprenylbenzoate + S-Adenosyl-L-homocysteine (R08771, EC 2.1.1.114). Catalysed by polyprenyldihydroxybenzoate methyltransferase / 3-demethylubiquinol 3-O-methyltransferase: COQ3 (129331949).
4) 3-Methoxy-4-hydroxy-5-polyprenylbenzoate <=> 2-Polyprenyl-6-methoxyphenol. 3-Methoxy-4-hydroxy-5-polyprenylbenzoate <=> 2-Polyprenyl-6-methoxyphenol + CO2 (R08772, EC 4.1.1.130). Catalysed by 4-hydroxy-3-methoxy-5-polyprenylbenzoate decarboxylase: COQ4 (129342226).
5) 2-Polyprenyl-6-methoxyphenol <=> 2-Methoxy-6-all-trans-polyprenyl-1,4-benzoquinol. 2-Polyprenyl-6-methoxyphenol + 2 Reduced [2Fe-2S] ferredoxin + Oxygen + 2 H+ <=> 2-Methoxy-6-all-trans-polyprenyl-1,4-benzoquinol + 2 Oxidized [2Fe-2S] ferredoxin + H2O (R13426, EC 1.14.15.46). Catalysed by 4-hydroxy-3-polyprenylbenzoate 5-hydroxylase / 2-methoxy-6-polyprenylphenol 4-hydroxylase: COQ6.
6) 2-Methoxy-6-all-trans-polyprenyl-1,4-benzoquinol <=> 5-Methoxy-2-methyl-3-(all-trans-polyprenyl)benzene-1,4-diol. S-Adenosyl-L-methionine + 2-Methoxy-6-all-trans-polyprenyl-1,4-benzoquinol <=> S-Adenosyl-L-homocysteine + 5-Methoxy-2-methyl-3-(all-trans-polyprenyl)benzene-1,4-diol (R09737, EC 2.1.1.201). Catalysed by 2-methoxy-6-polyprenyl-1,4-benzoquinol methylase: COQ5 (129340883).
7) 5-Methoxy-2-methyl-3-(all-trans-polyprenyl)benzene-1,4-diol => 2-Polyprenyl-3-methyl-6-methoxy-1,4-benzoquinone. Reaction R13456. No gene is listed for this step.
8) 2-Polyprenyl-3-methyl-6-methoxy-1,4-benzoquinone <=> 2-Polyprenyl-3-methyl-5-hydroxy-6-methoxy-1,4-benzoquinone. 2-Polyprenyl-3-methyl-6-methoxy-1,4-benzoquinone + NADH + Oxygen <=> 2-Polyprenyl-3-methyl-5-hydroxy-6-methoxy-1,4-benzoquinone + NAD+ + H2O (R13408, EC 1.14.13.253). Catalysed by 3-demethoxyubiquinone 3-hydroxylase (NADH): COQ7 (129338805).
9) 2-Polyprenyl-3-methyl-5-hydroxy-6-methoxy-1,4-benzoquinone <=> Ubiquinone. 2-Polyprenyl-3-methyl-5-hydroxy-6-methoxy-1,4-benzoquinone + S-Adenosyl-L-methionine <=> Ubiquinone + S-Adenosyl-L-homocysteine (R08781, EC 2.1.1.64). Catalysed by polyprenyldihydroxybenzoate methyltransferase / 3-demethylubiquinol 3-O-methyltransferase: COQ3.

Reaction sequence 26:
1) D-Glucose 1-phosphate <=> UDP-glucose. UTP + D-Glucose 1-phosphate <=> Diphosphate + UDP-glucose (R00289, EC 2.7.7.9). Catalysed by UTP--glucose-1-phosphate uridylyltransferase: UGP2 (129328364).
2) UDP-glucose <=> UDP-glucuronate. Reaction R00286 (UGDH), as in step 1 of reaction sequence 15.
3) UDP-glucuronate <=> beta-D-Glucuronoside. Reaction R01383 (129326452, 129337622, 129341711, 129341758, 129341817), as in step 2 of reaction sequence 15.
4) beta-D-Glucuronoside <=> D-Glucuronate. Reaction R01478 (GUSB, KL), as in step 3 of reaction sequence 15.
5) D-Glucuronate <=> L-Gulonate. Reaction R01481 (AKR1A1), as in step 4 of reaction sequence 15.
6) L-Gulonate <=> L-Gulono-1,4-lactone. L-Gulono-1,4-lactone + H2O <=> L-Gulonate (R02933, EC 3.1.1.17). Catalysed by gluconolactonase: 129325734, 129325939.
7) L-Gulono-1,4-lactone => Ascorbate. L-Gulono-1,4-lactone + Oxygen <=> L-xylo-Hexulonolactone + Hydrogen peroxide (R03184, EC 1.1.3.8). Catalysed by L-gulonolactone oxidase: 129334009. Then: Ascorbate <=> L-xylo-Hexulonolactone (R00647). Non-enzymatic. Alternatively: L-Gulono-1,4-lactone + Oxygen <=> Ascorbate + Hydrogen peroxide (R10053, EC 1.1.3.8). Catalysed by L-gulonolactone oxidase: 129334009.

Reaction sequence 27:
1) L-Tryptophan <=> L-Formylkynurenine. Reaction R00678 (TDO2, IDO2), as in step 1 of reaction sequence 23.
2) L-Formylkynurenine <=> L-Kynurenine. Reaction R01959 (AFMID), as in step 2 of reaction sequence 23.
3) L-Kynurenine <=> 3-Hydroxy-L-kynurenine. Reaction R01960 (KMO), as in step 3 of reaction sequence 23.
4) 3-Hydroxy-L-kynurenine <=> 3-Hydroxyanthranilate. Reaction R02668 (KYNU), as in step 4 of reaction sequence 23.
5) 3-Hydroxyanthranilate <=> 2-Amino-3-carboxymuconate semialdehyde. Reaction R02665 (HAAO), as in step 5 of reaction sequence 23.
6) 2-Amino-3-carboxymuconate semialdehyde <=> 2-Aminomuconate semialdehyde. 2-Amino-3-carboxymuconate semialdehyde <=> 2-Aminomuconate semialdehyde + CO2 (R04323, EC 4.1.1.45). Catalysed by aminocarboxymuconate-semialdehyde decarboxylase: ACMSD (129325037).
7) 2-Aminomuconate semialdehyde <=> 2-Aminomuconate. 2-Aminomuconate semialdehyde + NAD+ + H2O <=> 2-Aminomuconate + H+ + NADH (R03889, EC 1.2.1.32). Catalysed by aminomuconate-semialdehyde dehydrogenase: ALDH8A1 (129327841).

Reaction sequence 28:
1) Acetyl-CoA <=> Acetoacetyl-CoA. Reaction R00238 (ACAT2, ACAT1, ACAA2, HADHB, ACAA1), as in step 28 of reaction sequence 2.
2) Acetoacetyl-CoA + Acetyl-CoA <=> (S)-3-Hydroxy-3-methylglutaryl-CoA. (S)-3-Hydroxy-3-methylglutaryl-CoA + CoA <=> Acetyl-CoA + H2O + Acetoacetyl-CoA (R01978, EC 2.3.3.10). Catalysed by hydroxymethylglutaryl-CoA synthase: HMGCS2 (129331149), HMGCS1 (129334596).
3) (S)-3-Hydroxy-3-methylglutaryl-CoA <=> (R)-Mevalonate. (R)-Mevalonate + CoA + 2 NADP+ <=> (S)-3-Hydroxy-3-methylglutaryl-CoA + 2 NADPH + 2 H+ (R02082, EC 1.1.1.34). Catalysed by hydroxymethylglutaryl-CoA reductase (NADPH): HMGCR (129334716).
4) (R)-Mevalonate <=> (R)-5-Phosphomevalonate. ATP + (R)-Mevalonate <=> ADP + (R)-5-Phosphomevalonate (R02245, EC 2.7.1.36). Catalysed by mevalonate kinase: MVK (129340890).
5) (R)-5-Phosphomevalonate <=> (R)-5-Diphosphomevalonate. ATP + (R)-5-Phosphomevalonate <=> ADP + (R)-5-Diphosphomevalonate (R03245, EC 2.7.4.2). Catalysed by phosphomevalonate kinase: PMVK (129330477).
6) (R)-5-Diphosphomevalonate <=> Isopentenyl diphosphate. ATP + (R)-5-Diphosphomevalonate <=> ADP + Orthophosphate + Isopentenyl diphosphate + CO2 (R01121, EC 4.1.1.33). Catalysed by diphosphomevalonate decarboxylase: MVD (129343798).
7) Isopentenyl diphosphate <=> Dimethylallyl diphosphate (R01123, EC 5.3.3.2). Catalysed by isopentenyl-diphosphate Delta-isomerase: IDI1 (129338050).

Reaction sequence 29:
1) Cholesterol <=> 20alpha-Hydroxycholesterol. Cholesterol + Oxygen + 2 H+ + 2 Reduced adrenal ferredoxin <=> 20alpha-Hydroxycholesterol + H2O + 2 Oxidized adrenal ferredoxin (R01454, EC 1.14.15.6). Catalysed by cholesterol monooxygenase (side-chain-cleaving): 129345167.

The pathway described above: Metabolic pathways - Eublepharis macularius (Leopard gecko)
KEGG pathway emc01100
